One subsystem of Path2Models BMID000000140503, a genome-scale metabolic model of Novosphingobium aromaticivorans (strain DSM 12444): 1 reaction and 1 gene.
The model assigns no subsystems; reactions are grouped by the KEGG pathway of their KEGG reaction, so a group may be only a fragment of its pathway. Arrows are two-way because the pipeline did not curate directions.

1. R04257, EC 1.14.-.-
   piceatannol <=> trans-resveratrol  (intracellular)
   Genes: Saro_2451

Subsystem: Stilbenoid, diarylheptanoid and gingerol biosynthesis